A KEGG organism pathway
Organism: Bdellovibrio bacteriovorus HD100 (Prokaryotes > Bacteria > Bdellovibrionota > Bdellovibrio)
The steps and any description are KEGG's general ones. This genome's genes are matched to them by orthology.

## Genes
  Bd3893: transcription-repair coupling factor [K03723; EC 5.6.2.4]
  uvrA (Bd2442): excinuclease ABC subunit A [K03701]
  uvrA (Bd0159): excinuclease ABC subunit A [K03701]
  uvrB (Bd2312): excinuclease ABC subunit B [K03702]
  uvrC (Bd2311): excinuclease ABC subunit C [K03703]
  pcrA (Bd3339): ATP-dependent DNA helicase [K03657; EC 5.6.2.4]
  pcrA (Bd1321): ATP-dependent DNA helicase [K03657; EC 5.6.2.4]
  polA (Bd0802): DNA polymerase I [K02335; EC 2.7.7.7]
  lig (Bd0057): DNA ligase [K01972; EC 6.5.1.2]
  Bd0255: similar to ATP dependent helicase [K10844; EC 5.6.2.3]

The pathway described above: Nucleotide excision repair - Bdellovibrio bacteriovorus HD100
KEGG pathway bba03420
Class: Genetic Information Processing > Replication and repair
